# Cardiolipin Biosynthesis CL(i-14:0/a-17:0/a-17:0/i-21:0) (SMP0061533, PW062485)

Organism: Homo sapiens
Category: Disease

## Reactions and transport
1. NADH + Dihydroxyacetone phosphate + Hydrogen Ion => NAD + Glycerol 3-phosphate; catalyst: Glycerol-3-phosphate dehydrogenase [NAD(+)], cytoplasmic (GPD1)
2. Isotetradecanoyl-CoA + Glycerol 3-phosphate => Coenzyme A + LPA(i-14:0/0:0); catalyst: Glycerol-3-phosphate acyltransferase 1, mitochondrial (GPAM)
3. LPA(i-14:0/0:0) + Anteisoheptadecanoyl-CoA => Coenzyme A + PA(i-14:0/a-17:0); catalyst: 1-acyl-sn-glycerol-3-phosphate acyltransferase epsilon (AGPAT5)
4. PA(i-14:0/a-17:0) + Cytidine triphosphate => CDP-DG(i-14:0/a-17:0) + Pyrophosphate; catalyst: Phosphatidate cytidylyltransferase 2 (CDS2); EC 2.7.7.41
5. CDP-DG(i-14:0/a-17:0) + Glycerol 3-phosphate => Cytidine monophosphate + PGP(i-14:0/a-17:0); catalyst: CDP-diacylglycerol--glycerol-3-phosphate 3-phosphatidyltransferase, mitochondrial (PGS1); EC 2.7.8.5
6. Water + PGP(i-14:0/a-17:0) => PG(i-14:0/a-17:0) + Phosphate; catalyst: Phosphatidylglycerophosphatase and protein-tyrosine phosphatase 1 (PTPMT1)
7. PG(i-14:0/a-17:0) + CDP-DG(a-17:0/i-21:0) => Cytidine monophosphate + CL(i-14:0/a-17:0/a-17:0/i-21:0); catalyst: Cardiolipin synthase (CRLS1)

## Linked pathways
Glycolysis via Dihydroxyacetone phosphate

## Proteins
Phosphatidate cytidylyltransferase 2 (CDS2, O95674); Cardiolipin synthase (CRLS1, Q9UJA2); CDP-diacylglycerol--glycerol-3-phosphate 3-phosphatidyltransferase, mitochondrial (PGS1, Q32NB8); Glycerol-3-phosphate acyltransferase 1, mitochondrial (GPAM, Q9HCL2); Glycerol-3-phosphate dehydrogenase [NAD(+)], cytoplasmic (GPD1, P21695); Phosphatidylglycerophosphatase and protein-tyrosine phosphatase 1 (PTPMT1, Q8WUK0); 1-acyl-sn-glycerol-3-phosphate acyltransferase epsilon (AGPAT5, Q9NUQ2)

## Metabolites
Anteisoheptadecanoyl-CoA; CDP-DG(a-17:0/i-21:0); CDP-DG(i-14:0/a-17:0); CL(i-14:0/a-17:0/a-17:0/i-21:0); Coenzyme A; Cytidine monophosphate; Cytidine triphosphate; Dihydroxyacetone phosphate; Glycerol 3-phosphate; Hydrogen Ion; Isotetradecanoyl-CoA; LPA(i-14:0/0:0); NAD; NADH; PA(i-14:0/a-17:0); PG(i-14:0/a-17:0); PGP(i-14:0/a-17:0); Phosphate; Pyrophosphate; Water

## Description
Cardiolipin (CL) is an important component of the inner mitochondrial membrane where it constitutes about 20% of the total lipid composition. It is essential for the optimal function of numerous enzymes that are involved in mitochondrial energy metabolism. (Wikipedia) Cardiolipin biosynthesis occurs mainly in the mitochondria, but there also exists an alternative synthesis route for CDP-diacylglycerol that takes place in the endoplasmic reticulum. This second route may supplement this pathway. All membrane-localized enzymes are coloured dark green in the image. First, dihydroxyacetone phosphate (or glycerone phosphate) from glycolysis is used by the cytosolic enzyme glycerol-3-phosphate dehydrogenase [NAD(+)] to synthesize sn-glycerol 3-phosphate. Second, the mitochondrial outer membrane enzyme glycerol-3-phosphate acyltransferase esterifies an acyl-group to the sn-1 position of sn-glycerol 3-phosphate to form 1-acyl-sn-glycerol 3-phosphate (lysophosphatidic acid or LPA). Third, the enzyme 1-acyl-sn-glycerol-3-phosphate acyltransferase converts LPA into phosphatidic acid (PA or 1,2-diacyl-sn-glycerol 3-phosphate) by esterifying an acyl-group to the sn-2 position of the glycerol backbone. PA is then transferred to the inner mitochondrial membrane to continue cardiolipin synthesis. Fourth, magnesium-dependent phosphatidate cytidylyltransferase catalyzes the conversion of PA into CDP-diacylglycerol. Fifth, CDP-diacylglycerol--glycerol-3-phosphate 3-phosphatidyltransferase synthesizes phosphatidylglycerophosphate (PGP). Sixth, phosphatidylglycerophosphatase and protein-tyrosine phosphatase dephosphorylates PGP to form phosphatidylglycerol (PG). Last, cardiolipin synthase catalyzes the synthesis of cardiolipin by transferring a phosphatidyl group from a second CDP-diacylglycerol to PG. It requires a divalent metal cation cofactor. Newly synthesized cardiolipins undergo remodeling, a process carried out by the enzyme tafazzin. A mutated tafazzin gene disrupts this post-synthetic remodeling and causes Barth syndrome (BTHS), an X-linked human disease (PMID: 16973164). BTHS patients seem to lack acyl specificity and consequently, many potential cardiolipin species can exist (PMID: 16226238).

## References
PMID 16678169, PMID 21173190, PMID 22409430, PMID 18238778, PMID 16460752, PMID 24549054, PMID 7772607, PMID 14702039, PMID 17974005